One subsystem of 2676753.3 (emmamglass/Gardnerella_Pangenome), a genome-scale metabolic model of Bifidobacteriaceae bacterium NR043: 43 reactions.
The model file names no subsystems; reactions are grouped by the subsystem or pathway that their identifiers have in BiGG, VMH, KEGG or MetaCyc, so a group may be only a fragment of its pathway.

reaction | equation | compartment | EC | gene rule | PMID
Squalene-2,3-epoxide endoplamic reticular transport | Squalene 2,3-oxide [extracellular] <-> Squalene 2,3-oxide [cytosol] | several | - | - | -
Cotransport of L-histidine and H+ | 2 H+ [extracellular] + 2 L-Histidine [extracellular] <-> 2 H+ [cytosol] + 2 L-Histidine [cytosol] | several | - | - | -
rxn11327 | Histidine [extracellular] + H+ [extracellular] <-> H+ [cytosol] + L-Histidine [cytosol] | several | - | - | -
calcium transport in/out via proton antiporter | Ca2+ [extracellular] + H+ [extracellular] <-> Ca2+ [cytosol] + H+ [cytosol] | several | 2.A.19.-.- | - | -
Ferric Iron Updtake (Oxidizing), Plasma Membrane | O2 [extracellular] + 4 Fe2+ [extracellular] + 4 H+ [extracellular] <-> 4 fe3 [cytosol] + 2 H2O [cytosol] | several | - | - | -
Trans-Rxnavi-26568.Ce | O2 [extracellular] <-> O2 [cytosol] | several | - | - | -
3Mop Reversible Trasport | 3MOP [extracellular] <-> 3MOP [cytosol] | several | - | - | -
phosphatidylserine mitochondrial  transport, yeast-specific | ps_BS [extracellular] <-> ps_BS [cytosol] | several | - | - | -
Light_rxn_2 | 3 Phosphate [extracellular] + 3 ADP [cytosol] + 14 H+ [extracellular] <-> 3 H2O [cytosol] + 3 ATP [cytosol] + 11 H+ [cytosol] | several | - | - | -
Nadh Transport, Glyoxysome | H+ [extracellular] <-> NADH [cytosol] + H+ [cytosol] | several | - | - | -
Transport of dethiobiotin, mitochondrial | Dethiobiotin [extracellular] <-> Dethiobiotin [cytosol] | several | - | - | -
magnesium (Mg+2) transport in/out via proton antiport (periplasm) | 2 H+ [extracellular] + Mg [extracellular] <-> 2 H+ [cytosol] + Mg [cytosol] | several | - | - | -
Co(III) Reductase: S. oneidensis | methymenaquinol 7 [extracellular] + 2 Co3+ [extracellular] <-> methylmenaquinone 7 [cytosol] + 2 H+ [cytosol] + 2 Co2+ [cytosol] | several | - | - | -
cobalt (Co+2) transport via diffusion (extracellular to periplasm) | Co2+ [extracellular] <-> Co2+ [cytosol] | several | - | - | -
Tetrathionate Reductase | Tetrathionate [extracellular] + methymenaquinol 7 [extracellular] <-> 2 H2S2O3 [cytosol] + methylmenaquinone 7 [cytosol] | several | - | - | -
Nitrite Reductase | H+ [extracellular] + Nitrite [extracellular] + 3 methymenaquinol 7 [extracellular] <-> 2 H2O [cytosol] + NH3 [cytosol] + 3 methylmenaquinone 7 [cytosol] | several | 1.7.2.2 | - | -
Chloride/Proton Antiport | 2 Cl- [extracellular] + H+ [extracellular] <-> H+ [cytosol] + 2 Cl- [cytosol] | several | - | - | -
Transport of 4-methyl-2-oxopentanoate, mitochondrial | 4MOP [extracellular] <-> 4MOP [cytosol] | several | - | - | -
sodium proton antiporter (H:NA is 1.5) | 3 H+ [extracellular] + 2 Na+ [extracellular] <-> 3 H+ [cytosol] + 2 Na+ [cytosol] | several | - | - | -
ADP:ATP exchange | Phosphate [extracellular] <-> ATP [cytosol] + ADP [cytosol] + Phosphate [cytosol] | several | - | - | -
manganese transport in via proton symport | Mn2+ [extracellular] + H+ [extracellular] <-> Mn2+ [cytosol] + H+ [cytosol] | several | 2.A.55.-.- | - | -
Intracellular_FADH2_transport | FADH2 [extracellular] <-> FADH2 [cytosol] | several | - | - | -
electrogenic potassium:proton antiport | 2 H+ [extracellular] + K+ [extracellular] <-> 2 H+ [cytosol] + K+ [cytosol] | several | - | - | -
Mitochondrial thiamine pyrophosphate carrier 1 | TPP [extracellular] <-> TPP [cytosol] | several | - | - | -
sodium independent glutamine/arginine exchange | L-Arginine [extracellular] + L-Glutamine [extracellular] <-> L-Arginine [cytosol] + L-Glutamine [cytosol] | several | - | - | -
Trans-Rxnbwi-115637.Ce.Maizeexp.Thr_Thr | H+ [extracellular] + L-Threonine [extracellular] <-> H+ [cytosol] + L-Threonine [cytosol] | several | - | - | -
aspartate-glutamate peroxisomal shuttle | L-Glutamate [extracellular] + L-Aspartate [extracellular] <-> L-Glutamate [cytosol] + L-Aspartate [cytosol] | several | - | - | -
Cotransport of L-cysteine and H+ | 2 H+ [extracellular] + 2 L-Cysteine [extracellular] <-> 2 H+ [cytosol] + 2 L-Cysteine [cytosol] | several | - | - | -
Trans-Rxnbwi-115362.Ce.Maizeexp.Val_Val | L-Valine [extracellular] <-> L-Valine [cytosol] | several | - | - | -
Na+/Proline-L Symporter | L-Proline [extracellular] + Na+ [extracellular] <-> L-Proline [cytosol] + Na+ [cytosol] | several | - | - | -
Nitrogen exchange, diffusion | N2 [extracellular] <-> N2 [cytosol] | several | - | - | -
L-Lysine Transport Out Via Proton Antiport Reversible | L-Lysine [extracellular] + H+ [extracellular] <-> L-Lysine [cytosol] + H+ [cytosol] | several | - | - | -
Cotransport of L-leucine and H+ | 2 H+ [extracellular] + 2 L-Leucine [extracellular] <-> 2 H+ [cytosol] + 2 L-Leucine [cytosol] | several | - | - | -
Cotransport of L-serine and H+ | 2 L-Serine [extracellular] + 2 H+ [extracellular] <-> 2 L-Serine [cytosol] + 2 H+ [cytosol] | several | - | - | -
Cotransport of L-phenylalanine and H+ | 2 L-Phenylalanine [extracellular] + 2 H+ [extracellular] <-> 2 L-Phenylalanine [cytosol] + 2 H+ [cytosol] | several | - | - | -
Cotransport of L-methionine and H+ | 2 L-Methionine [extracellular] + 2 H+ [extracellular] <-> 2 L-Methionine [cytosol] + 2 H+ [cytosol] | several | - | - | -
Cotransport of L-glycine and H+ | 2 Glycine [extracellular] + 2 H+ [extracellular] <-> 2 Glycine [cytosol] + 2 H+ [cytosol] | several | - | - | -
tryptophan uptake | L-Tryptophan [extracellular] <-> L-Tryptophan [cytosol] | several | - | - | -
L-tyrosine transport via diffusion (extracellular to periplasm) | L-Tyrosine [extracellular] <-> L-Tyrosine [cytosol] | several | - | - | -
nitrite transport via diffusion (extracellular to periplasm) | Nitrite [extracellular] <-> Nitrite [cytosol] | several | - | - | -
L-Isoleucine Transport In Via Sodium Symport | L-Isoleucine [extracellular] + Na+ [extracellular] <-> L-Isoleucine [cytosol] + Na+ [cytosol] | several | - | - | -
Cotransport of L-alanine and H+ | 2 L-Alanine [extracellular] + 2 H+ [extracellular] <-> 2 L-Alanine [cytosol] + 2 H+ [cytosol] | several | - | - | -
Trans-Rxnbwi-115362.Ce.Maizeexp.Asn_Asn | L-Asparagine [extracellular] <-> L-Asparagine [cytosol] | several | - | - | -

Subsystem: Transport